Pathway: O-Antigen nucleotide sugar biosynthesis - Streptococcus thermophilus LMG 18311
KEGG pathway stl00541
Organism: Streptococcus thermophilus LMG 18311 (Prokaryotes > Bacteria > Bacilli > Streptococcus)
Genes are placed on KEGG's reference pathway by orthology. The organism may not use every step.
Class: Metabolism > Glycan biosynthesis and metabolism

[dTDP-L-Rha biosynthesis, Glc-1P => dTDP-L-Rha (module M00793, complete in this genome)]
1. D-Glucose 1-phosphate => dTDP-glucose. dTTP + D-Glucose 1-phosphate <=> Diphosphate + dTDP-glucose (R02328, EC 2.7.7.24). Catalysed by glucose-1-phosphate thymidylyltransferase: rmlA (stu1244).
2. dTDP-glucose => dTDP-4-oxo-6-deoxy-D-glucose. dTDP-glucose <=> dTDP-4-oxo-6-deoxy-D-glucose + H2O (R06513, EC 4.2.1.46). Catalysed by dTDP-glucose 4,6-dehydratase: rmlB (stu1242).
3. dTDP-4-oxo-6-deoxy-D-glucose <=> dTDP-4-dehydro-beta-L-rhamnose (R06514, EC 5.1.3.13). Catalysed by dTDP-4-dehydrorhamnose 3,5-epimerase: rmlC (stu1243).
4. dTDP-4-dehydro-beta-L-rhamnose => dTDP-L-rhamnose. dTDP-L-rhamnose + NADP+ <=> dTDP-4-dehydro-beta-L-rhamnose + NADPH + H+ (R02777, EC 1.1.1.133). Catalysed by dTDP-4-dehydrorhamnose reductase: rmlD (stu1483).

[Further reactions]
  D-Glucose 1-phosphate <=> UDP-glucose. UTP + D-Glucose 1-phosphate <=> Diphosphate + UDP-glucose (R00289, EC 2.7.7.9). Catalysed by UTP--glucose-1-phosphate uridylyltransferase: galU (stu1833).
  N-Acetyl-alpha-D-glucosamine 1-phosphate => UDP-N-acetyl-alpha-D-glucosamine. UTP + N-Acetyl-alpha-D-glucosamine 1-phosphate <=> Diphosphate + UDP-N-acetyl-alpha-D-glucosamine (R00416, EC 2.7.7.23). Catalysed by bifunctional UDP-N-acetylglucosamine pyrophosphorylase / glucosamine-1-phosphate N-acetyltransferase: gcaD (stu0563).

[Modules complete in this genome]
  dTDP-L-Rha biosynthesis, Glc-1P => dTDP-L-Rha (M00793)
